1501391.3 (emmamglass/ProbioticsAndWomensHealth): Peptidoglycan biosynthesis
Organism: Alistipes inops
8 reactions and 9 genes.
The model file names no subsystems; reactions are grouped by the subsystem or pathway that their identifiers have in BiGG, VMH, KEGG or MetaCyc, so a group may be only a fragment of its pathway.
The model names genes by KEGG entries, such as ada:A5CPEGH6_17950. These are probably homologs, not this organism's own genes.

- UDP-N-acetylmuramoyl-L-alanyl-D-glutamyl-L-lysine + ATP + Ala-Ala <=> UDP-N-acetylmuramoyl-L-alanyl-D-glutamyl-L-lysyl-D-alanyl-D-alanine + ADP + Phosphate + H+ in the cytosol. Udp-N-Acetylmuramoyl-L-Alanyl-D-Glutamyl-L-Lysine:Alanyl-D-Alanine Ligase (Adp-Forming) (EC 6.3.2.10), encoded by ada:A5CPEGH6_17950 or net:Neut_0907 or hmo:HM1_1592.
- Bactoprenyl diphosphate + H2O => Phosphate + 2 H+ + Undecaprenylphosphate in the cytosol. Undecaprenyl-diphosphate phosphohydrolase (EC 3.6.1.27), encoded by blq:L21SP5_01935 or ncu:F0U83_14790 or cio:CEQ15_03215.
- UDPMurAc(oyl-L-Ala-D-gamma-Glu-L-Lys-D-Ala-D-Ala) + Undecaprenylphosphate <=> MurAc(oyl-L-Ala-D-gamma-Glu-L-Lys-D-Ala-D-Ala)-diphospho- undecaprenol + UMP in the cytosol. Udpmurac(Oyl-L-Ala-D-Gamma-Glu-L-Lys-D-Ala-D-Ala):Undecaprenyl-Phosphate Phospho-N-Acetylmuramoyl-Pentapeptide-Transferase (EC 2.7.8.13), encoded by ald:GFH31_08435.
- Undecaprenylphosphate + UDP-N-acetylmuramoyl-L-alanyl-D-glutamyl-6-carboxy-L-lysyl-D-alanyl- D-alanine <=> UMP + Undecaprenyl-diphospho-N-acetylmuramoyl-L-alanyl-D-glutamyl-meso-2-6-diaminopimeloyl-D-alanyl-D-alanine in the cytosol. Udp-N-Acetylmuramoyl-L-Alanyl-Gamma-D-Glutamyl-Meso-2,6-Diaminopimeloyl-D-Alanyl-D-Alanine:Undecaprenyl-Phosphate Phospho-N-Acetylmuramoyl-Pentapeptide-Transferase (EC 2.7.8.13), encoded by ald:GFH31_08435.
- Undecaprenyl-diphospho-N-acetylmuramoyl-L-alanyl-D-glutamyl-meso-2-6-diaminopimeloyl-D-alanyl-D-alanine + UDP-N-acetylglucosamine <=> Undecaprenyl-diphospho-N-acetylmuramoyl--N-acetylglucosamine-L-ala-D-glu-meso-2-6-diaminopimeloyl-D-ala-D-ala + UDP in the cytosol. Udp-N-Acetyl-D-Glucosamine:Undecaprenyl-Diphospho-N-Acetylmuramoyl-L-Alanyl-Gamma-D-Glutamyl-Meso-2,6-Diaminopimeloyl-D-Alanyl-D-Alanine 4-Beta-N-Acetylglucosaminlytransferase (EC 2.4.1.227), encoded by ash:AL1_17120 or lxy:O159_16300.
- MurAc(oyl-L-Ala-D-gamma-Glu-L-Lys-D-Ala-D-Ala)-diphospho- undecaprenol + UDP-N-acetylglucosamine <=> Undecaprenyl-diphospho-N-acetylmuramoyl-(N-acetylglucosamine)-L-alanyl-gamma-D-glutamyl-L-lysyl-D-alanyl-D-alanine + UDP in the cytosol. Udp-N-Acetyl-D-Glucosamine:N-Acetyl-Alpha-D-Muramyl(Oyl-L-Ala-Gamma-D-Glu-L-Lys-D-Ala-D-Ala)-Diphosphoundecaprenol 4-Beta-N-Acetylglucosaminlytransferase (EC 2.4.1.227), encoded by ash:AL1_17120 or lxy:O159_16300.
- ATP + L-Lysine + UDP-N-acetylmuramoyl-L-alanyl-D-glutamate => UDP-N-acetylmuramoyl-L-alanyl-gamma-D-glutamyl-L-lysine + ADP + Phosphate + H+ in the cytosol. UDP-N-acetylmuramoyl-L-alanyl-D-glutamate:L-lysine ligase (EC 6.3.2.7), no gene assigned.
- UDP-N-acetylmuramoyl-L-alanyl-gamma-D-glutamyl-L-lysine + ATP + Ala-Ala => UDPMurAc(oyl-L-Ala-D-gamma-Glu-L-Lys-D-Ala-D-Ala) + ADP + Phosphate + H+ in the cytosol. UDP-N-acetylmuramoyl-L-alanyl-D-glutamyl-L-lysine:alanyl-D-alanine (EC 6.3.2.10), no gene assigned.

Genes: ada:A5CPEGH6_17950, net:Neut_0907, hmo:HM1_1592, ash:AL1_17120, lxy:O159_16300, blq:L21SP5_01935, ncu:F0U83_14790, cio:CEQ15_03215, ald:GFH31_08435